One subsystem of Lactobacillus pentosus strain SLC13 (Tjmoutinho/Lactobacillus), a genome-scale metabolic model of Lactiplantibacillus pentosus: 9 reactions and 16 genes.
The model file names no subsystems; reactions are grouped by the subsystem or pathway that their identifiers have in BiGG, VMH, KEGG or MetaCyc, so a group may be only a fragment of its pathway.

reaction | equation | compartment | EC | gene rule | PMID
(R)-Lactate:ferricytochrome-c 2-oxidoreductase | 2 Cytochrome c3+ + D-Lactate <-> Pyruvate + 2 H+ + 2 Cytochrome c2+ | cytosol | 1.1.2.4 | 1589_._15_._peg_._3201 or 1589_._15_._peg_._903 | -
Pyruvate:oxygen 2-oxidoreductase (phosphorylating) | O2 + Phosphate + Pyruvate + H+ -> CO2 + H2O2 + Acetylphosphate | cytosol | 1.2.3.3 | 1589_._15_._peg_._2728 or 1589_._15_._peg_._923 or 1589_._15_._peg_._925 | -
ATP:pyruvate,water phosphotransferase | H2O + ATP + Pyruvate -> Phosphate + AMP + Phosphoenolpyruvate + 3 H+ | cytosol | 2.7.9.2 | 1589_._15_._peg_._3326 | -
(R)-Lactate:NAD+ oxidoreductase | NAD + D-Lactate <-> NADH + Pyruvate + H+ | cytosol | 1.1.1.28 | (1589_._15_._peg_._3201 or 1589_._15_._peg_._903) or (1589_._15_._peg_._3201 or 1589_._15_._peg_._903) | -
(S)-Lactate:ferricytochrome-c 2-oxidoreductase | 2 Cytochrome c3+ + L-Lactate <-> Pyruvate + 2 H+ + 2 Cytochrome c2+ | cytosol | 1.1.2.3 | 1589_._15_._peg_._1230 or 1589_._15_._peg_._1376 or 1589_._15_._peg_._2902 or 1589_._15_._peg_._559 or 1589_._15_._peg_._708 | -
Acetyl-CoA:formate C-acetyltransferase | Acetyl-CoA + Formate <-> CoA + Pyruvate | cytosol | 2.3.1.54 | 1589_._15_._peg_._2061 or 1589_._15_._peg_._2060 | -
oxaloacetate carboxy-lyase (pyruvate-forming) | Oxaloacetate + H+ -> CO2 + Pyruvate | cytosol | 1.1.1.38, 1.1.1.40, 4.1.1.112 | 1589_._15_._peg_._92 | -
(S)-malate:NAD+ oxidoreductase (decarboxylating) | NAD + L-Malate -> NADH + CO2 + Pyruvate | cytosol | 1.1.1.38, 1.1.1.39 | 1589_._15_._peg_._691 | -
(S)-Malate:NADP+ oxidoreductase(oxaloacetate-decarboxylating) | NADP + L-Malate -> NADPH + CO2 + Pyruvate | cytosol | 1.1.1.40 | 1589_._15_._peg_._705 | -

Genes: 1589_._15_._peg_._2728, 1589_._15_._peg_._923, 1589_._15_._peg_._925, 1589_._15_._peg_._3201, 1589_._15_._peg_._903, 1589_._15_._peg_._3326, 1589_._15_._peg_._92, 1589_._15_._peg_._1230, 1589_._15_._peg_._1376, 1589_._15_._peg_._2902, 1589_._15_._peg_._559, 1589_._15_._peg_._708, 1589_._15_._peg_._691, 1589_._15_._peg_._705, 1589_._15_._peg_._2061, 1589_._15_._peg_._2060

Subsystem: Pyruvate metabolism